2016_09_09_model (marichards/Dvh_Model): Reactions with no subsystem
Organism: an organism or community that the file does not name
48 reactions and 5 genes.

- 2-Oxoglutarate + phosphoserine <=> 3-Phosphonooxypyruvate + L-Glutamate in the cytosol. 3-Phosphoserine:2-oxoglutarate aminotransferase (EC 2.6.1.52), no gene assigned.
- 0.000223 Pyridoxal phosphate + 0.1759 L-Phenylalanine + 0.007106 Fe2+ + 0.003158 Cu2+ + 0.2411 L-Asparagine + 0.000223 Tetrahydrofolate + 0.01945 kdo2-lipid iva + 5.5e-05 Bactoprenyl diphosphate + 0.2632 L-Glutamine + 0.05684 L-Tryptophan + 0.011843 NH3 + 0.3432 L-Lysine + 0.4505 L-Leucine + 0.0196 TTP + 0.2411 L-Aspartate + 0.09474 L-Histidine + 0.2211 L-Proline + 0.6126 Glycine + 0.2537 L-Threonine + 0.003158 Zn2+ + 0.1776 K+ + 0.1335 CTP + 125.19 H2O + 0.5137 L-Alanine + 0.013263 Peptidoglycan polymer (n subunits) + 0.2158 L-Serine + 0.003158 Molybdate + 0.1537 L-Methionine + 0.003948 Sulfate + 125.19 ATP + 0.007895 Mg + 0.003158 Co2+ + 0.0336 dGTP + 0.000576 CoA + 0.000447 NADP + 0.000223 TPP + 0.063814 phosphatidylethanolamine dihexadecanoyl + 0.2632 L-Glutamate + 0.0336 dCTP + 0.003158 Mn2+ + 0.000223 5-10-Methylenetetrahydrofolate + 0.09158 L-Cysteine + 0.0196 dATP + 0.2958 L-Arginine + 0.004737 Cl- + 0.007106 fe3 + 0.000223 Riboflavin + 0.1441 UTP + 0.2905 L-Isoleucine + 0.000223 S-Adenosyl-L-methionine + 0.1379 L-Tyrosine + 0.004737 Ca2+ + 0.075214 phosphatidylethanolamine dihexadec-9enoyl + 0.000223 FAD + 0.001831 NAD + 0.4232 L-Valine + 0.000223 10-Formyltetrahydrofolate + 0.2151 GTP => 125.19 Phosphate + 125.19 H+ + 0.773925 PPi + 125.19 ADP + 0.013263 Peptidoglycan polymer (n-1 subunits) in the cytosol. bio DvH 5gam, no gene assigned.
- H2O + phosphoserine <=> Phosphate + H+ + L-Serine in the cytosol. L-O-Phosphoserine phosphohydrolase (EC 3.1.3.3), no gene assigned.
- Tetrahydrofolate + NADP <=> NADPH + H+ + Dihydrofolate in the cytosol. 5,6,7,8-Tetrahydrofolate:NADP+ oxidoreductase (EC 1.5.1.3), no gene assigned.
- L-Homoserine + ATP <=> O-Phospho-L-homoserine + ADP in the cytosol. ATP:L-homoserine O-phosphotransferase (EC 2.7.1.39), no gene assigned.
- Niacin [extracellular space] => Niacin [cytosol]. Niacin transport, no gene assigned.
- H+ [extracellular space] + Formate [extracellular space] <=> H+ [cytosol] + Formate [cytosol]. Formate Transport, no gene assigned.
- 2 H+ [extracellular space] + Sulfate [extracellular space] <=> 2 H+ [cytosol] + Sulfate [cytosol]. sulfate transport in via proton symport (EC 2.A.53.-.-), no gene assigned.
- (R)-3-Hydroxydecanoyl-[acyl-carrier protein] => H2O + cis-dec-3-enoyl-[acyl-carrier protein] in the cytosol. (3R)-3-Hydroxydecanoyl-[acyl-carrier protein] hydro-lyase (EC 4.2.1.60), no gene assigned.
- H+ + Malonyl-acyl-carrierprotein- + cis-dec-3-enoyl-[acyl-carrier protein] <=> ACP + CO2 + 3-oxo-cis-dodec-5-enoyl-[acyl-carrier protein] in the cytosol. 3-oxoacyl-[acyl-carrier-protein] synthase (n-C12:1) (EC 2.3.1.41), no gene assigned.
- NADPH + H+ + 3-oxo-cis-dodec-5-enoyl-[acyl-carrier protein] => NADP + (R)-3-hydroxy-cis-dodec-5-enoyl-[acyl-carrier protein] in the cytosol. oxoacyl-[acyl-carrier-protein] reductase (n-C12:1) (EC 1.1.1.100), no gene assigned.
- (R)-3-hydroxy-cis-dodec-5-enoyl-[acyl-carrier protein] => H2O + trans-3-cis-5-dodecenoyl-[acyl-carrier protein] in the cytosol. 3-hydroxyacyl-[acyl-carrier-protein] dehydratase (n-C12:1) (EC 4.2.1.61), no gene assigned.
- NADPH + H+ + trans-3-cis-5-dodecenoyl-[acyl-carrier protein] => NADP + cis-dodec-5-enoyl-[acyl-carrier protein] in the cytosol. enoyl-[acyl-carrier-protein] reductase (NADPH) (n-C12:1) (EC 1.3.1.10), no gene assigned.
- H+ + Malonyl-acyl-carrierprotein- + cis-dodec-5-enoyl-[acyl-carrier protein] => ACP + CO2 + 3-oxo-cis-myristol-7-eoyl-[acyl-carrier protein] in the cytosol. 3-oxoacyl-[acyl-carrier-protein] synthase (n-C14:1) (EC 2.3.1.41), no gene assigned.
- NADPH + H+ + 3-oxo-cis-myristol-7-eoyl-[acyl-carrier protein] => NADP + (R)-3-hydroxy-cis-myristol-7-eoyl-[acyl-carrier protein] in the cytosol. 3-oxoacyl-[acyl-carrier-protein] reductase (n-C14:1) (EC 1.1.1.100), no gene assigned.
- (R)-3-hydroxy-cis-myristol-7-eoyl-[acyl-carrier protein] => H2O + trans-3-cis-7-myristoleoyl-[acyl-carrier protein] in the cytosol. 3-hydroxyacyl-[acyl-carrier-protein] dehydratase (n-C14:1) (EC 4.2.1.61), no gene assigned.
- NADPH + H+ + trans-3-cis-7-myristoleoyl-[acyl-carrier protein] => Tetradecenoyl-ACP + NADP in the cytosol. enoyl-[acyl-carrier-protein] reductase (NADPH) (n-C14:1) (EC 1.3.1.10), no gene assigned.
- H+ + Tetradecenoyl-ACP + Malonyl-acyl-carrierprotein- => ACP + CO2 + 3-oxo-cis-palm-9-eoyl-[acyl-carrier protein] in the cytosol. 3-oxoacyl-[acyl-carrier-protein] synthase (n-C16:1) (EC 2.3.1.41), no gene assigned.
- NADPH + H+ + 3-oxo-cis-palm-9-eoyl-[acyl-carrier protein] => NADP + (R)-3-hydroxy-cis-palm-9-eoyl-[acyl-carrier protein] in the cytosol. 3-oxoacyl-[acyl-carrier-protein] reductase (n-C16:1) (EC 1.1.1.100), no gene assigned.
- (R)-3-hydroxy-cis-palm-9-eoyl-[acyl-carrier protein] => H2O + trans-3-cis-9-palmitoleoyl-[acyl-carrier protein] in the cytosol. 3-hydroxyacyl-[acyl-carrier-protein] dehydratase (n-C16:1) (EC 4.2.1.61), no gene assigned.
- NADPH + H+ + trans-3-cis-9-palmitoleoyl-[acyl-carrier protein] => NADP + Hexadecenoyl-ACP in the cytosol. enoyl-[acyl-carrier-protein] reductase (NADPH) (n-C16:1) (EC 1.3.1.10), no gene assigned.
- H+ + Malonyl-acyl-carrierprotein- + Hexadecenoyl-ACP => ACP + CO2 + 3-oxo-cis-vacc-11-enoyl-[acyl-carrier protein] in the cytosol. 3-oxoacyl-[acyl-carrier-protein] synthase (n-C18:1) (EC 2.3.1.41), no gene assigned.
- NADPH + H+ + 3-oxo-cis-vacc-11-enoyl-[acyl-carrier protein] => NADP + (R)-3-hydroxy-cis-vacc-11-enoyl-[acyl-carrier protein] in the cytosol. 3-oxoacyl-[acyl-carrier-protein] reductase (n-C18:1) (EC 1.1.1.100), no gene assigned.
- (R)-3-hydroxy-cis-vacc-11-enoyl-[acyl-carrier protein] => H2O + trans-3-cis-11-vacceoyl-[acyl-carrier protein] in the cytosol. 3-hydroxyacyl-[acyl-carrier-protein] dehydratase (n-C18:1) (EC 4.2.1.61), no gene assigned.
- NADPH + H+ + trans-3-cis-11-vacceoyl-[acyl-carrier protein] => Octadecenoyl-ACP + NADP in the cytosol. enoyl-[acyl-carrier-protein] reductase (NADPH) (n-C18:1) (EC 1.3.1.10), no gene assigned.
- L-Alanine [cytosol] + Na+ [cytosol] <=> Na+ [extracellular space] + L-Alanine [extracellular space]. Sodium-alaninie symporter, no gene assigned.
- Ethanol [cytosol] <=> Ethanol [extracellular space]. ethanol reversible transport, no gene assigned.
- H2O [cytosol] + ATP [cytosol] + L-Cysteine [extracellular space] => Phosphate [cytosol] + H+ [cytosol] + ADP [cytosol] + L-Cysteine [cytosol]. Cysteine uptake (EC 3.6.3.21), no gene assigned.
- H+ + Succinate + Cystathionine <=> L-Cysteine + O-Succinyl-L-homoserine in the cytosol. O-Succinyl-L-homoserine succinate-lyase (adding cysteine) (EC 2.5.1.48), no gene assigned.
- H+ [extracellular space] + Pyruvate [extracellular space] <=> H+ [cytosol] + Pyruvate [cytosol]. Pyruvate transport via proton symport, no gene assigned.
- Phosphate [cytosol] + 4 H+ [extracellular space] + ADP [cytosol] <=> 3 H+ [cytosol] + H2O [cytosol] + ATP [cytosol]. ATP synthase (four protons for one ATP) (EC 3.6.3.14, 7.1.2.2), no gene assigned.
- Oxidizedferredoxin + H2O + Glyceraldehyde3-phosphate => Reducedferredoxin + 3-Phosphoglycerate + 3 H+ in the cytosol. glyceraldehyde ferredoxin oxidoreductase (EC 1.2.7.5), no gene assigned.
- Reducedferredoxin [cytosol] + 2 H+ [cytosol] + NAD [cytosol] <=> Oxidizedferredoxin [cytosol] + H+ [extracellular space] + NADH [cytosol]. rnf (Ferredoxin-NAD(+) reductase, no gene assigned.
- Reducedferredoxin + 2 NAD + Cytochrome-C-ox <=> Oxidizedferredoxin + 2 NADH + DsrC(ox) in the cytosol. Hdr/Flox, no gene assigned.
- Reducedferredoxin [cytosol] + 4 H+ [cytosol] + Menaquinol 8 [cytosol] <=> Oxidizedferredoxin [cytosol] + 2 H+ [extracellular space] + Menaquinone 8 [cytosol] + 2 H2 [extracellular space]. Coo Hydrogenase, no gene assigned.
- Oxidizedferredoxin [cytosol] + H2O [cytosol] + D-Glyceraldehyde [cytosol] => Reducedferredoxin [cytosol] + 3 H+ [extracellular space] + Glycerate [cytosol]. glyceraldehyde ferredoxin oxidoreductase (EC 1.2.7.5), no gene assigned.
- Reducedferredoxin [cytosol] + 2 APS [cytosol] + 4 H+ [cytosol] + Menaquinol 8 [cytosol] <=> 2 Sulfite [cytosol] + Oxidizedferredoxin [cytosol] + 2 H+ [extracellular space] + Menaquinone 8 [cytosol] + 2 AMP [cytosol]. QMO (Sulfate Reducing) (EC 1.8.99.2), encoded by 206273 and 206274 and 206275 and 206276 and 206277.
- Sulfite + H+ + 3 Cytochrome-C-ox <=> H2S + 3 H2O + 3 DsrC(ox) in the cytosol. Sulfite Reductase (DsrABC), no gene assigned.
- H2S [cytosol] => H2S [extracellular space]. H2S transport, no gene assigned.
- L-Lactate + DsrC(ox) => Pyruvate + Cytochrome-C-ox in the cytosol. L-Lactate dehydrogenase (menaquinone) (EC 1.1.2.3), no gene assigned.
- Menaquinone 8 [cytosol] + Cytochrome c3+ [extracellular space] + 1.5 Cytochrome-C-ox [cytosol] <=> Cytochrome c2+ [extracellular space] + H+ [cytosol] + Menaquinol 8 [cytosol] + 1.5 DsrC(ox) [cytosol]. Hmc, no gene assigned.
- 2 Cytochrome c2+ [extracellular space] + 2 H+ [cytosol] + Menaquinone 8 [cytosol] => Menaquinol 8 [cytosol] + 2 Cytochrome c3+ [extracellular space]. QRC, no gene assigned.
- 2 Cytochrome c3+ + Formate => 2 Cytochrome c2+ + H+ + CO2 in the extracellular space. Formate:NAD+ oxidoreductase (EC 1.17.1.9, 1.2.1.2), no gene assigned.
- 2 Cytochrome c2+ [extracellular space] + 2 H+ [cytosol] + DsrC(ox) [cytosol] => 2 Cytochrome c3+ [extracellular space] + Cytochrome-C-ox [cytosol]. DsrMJKOP_cytc3, no gene assigned. Closed in the default model.
- 2 Cytochrome c3+ [extracellular space] + Cytochrome-C-ox [cytosol] <=> 2 Cytochrome c2+ [extracellular space] + 2 H+ [cytosol] + DsrC(ox) [cytosol]. Tmc, no gene assigned.
- 2 Cytochrome c2+ [extracellular space] + 4 H+ [cytosol] + DsrC(ox) [cytosol] => 2 H+ [extracellular space] + 2 Cytochrome c3+ [extracellular space] + Cytochrome-C-ox [cytosol]. DsrMJKOPmix, no gene assigned. Closed in the default model.
- Reducedferredoxin + 2 H+ + 2 Menaquinone 8 + Cytochrome-C-ox => Oxidizedferredoxin + 2 Menaquinol 8 + DsrC(ox) in the cytosol. QMO (Co-culture), encoded by 206273 and 206274 and 206275 and 206276 and 206277. Closed in the default model.
- 2 H+ [cytosol] + Menaquinol 8 [cytosol] + DsrC(ox) [cytosol] => 2 H+ [extracellular space] + Menaquinone 8 [cytosol] + Cytochrome-C-ox [cytosol]. DsrMJKOP_mql, no gene assigned.